One subsystem of Path2Models BMID000000140793, a genome-scale metabolic model of Methylibium petroleiphilum (strain PM1): 2 reactions and 1 gene.
The model assigns no subsystems; reactions are grouped by the KEGG pathway of their KEGG reaction, so a group may be only a fragment of its pathway. Arrows are two-way because the pipeline did not curate directions.

- (25R)-3alpha,7alpha-dihydroxy-5beta-cholestan-26-oyl-CoA(4-) ⇌ (25S)-3α,7α-dihydroxy-5β-cholestanoyl-CoA in the intracellular. 3alpha,7alpha-dihydroxy-5beta-cholestanoyl-CoA 25-epimerase (EC 5.1.99.4), encoded by Mpe_A0891.
- (25R)-3alpha,7alpha,12alpha-trihydroxy-5beta-cholestan-26-oyl-CoA(4-) ⇌ (25S)-3α,7α,12α-trihydroxy-5β-cholestanoyl-CoA in the intracellular. 3alpha,7alpha,12alpha-trihydroxy-5beta-cholestan-26-oyl-CoA 25-epimerase (EC 5.1.99.4), encoded by Mpe_A0891.

Subsystem: Primary bile acid biosynthesis